A KEGG organism pathway
Organism: Actinoalloteichus sp. AHMU CJ021 (Prokaryotes > Bacteria > Actinomycetota > Actinoalloteichus)
The steps and any description are KEGG's general ones. This genome's genes are matched to them by orthology.
Only part of this genome's gene assignments is listed here.

## Reaction sequence 1 (genes listed for only part of it)
1. 5-Phospho-alpha-D-ribose 1-diphosphate + L-Glutamine => 5-Phosphoribosylamine. 5-Phosphoribosylamine + Diphosphate + L-Glutamate <=> L-Glutamine + 5-Phospho-alpha-D-ribose 1-diphosphate + H2O (R01072, EC 2.4.2.14). Catalysed by amidophosphoribosyltransferase: C1701_12095.
2. 5-Phosphoribosylamine => 5'-Phosphoribosylglycinamide. Reaction R04144.
3. 5'-Phosphoribosylglycinamide => 5'-Phosphoribosyl-N-formylglycinamide. Reaction R04325 or R06974.
4. 5'-Phosphoribosyl-N-formylglycinamide => 2-(Formamido)-N1-(5'-phosphoribosyl)acetamidine. ATP + 5'-Phosphoribosyl-N-formylglycinamide + L-Glutamine + H2O <=> ADP + Orthophosphate + 2-(Formamido)-N1-(5'-phosphoribosyl)acetamidine + L-Glutamate (R04463, EC 6.3.5.3). Catalysed by phosphoribosylformylglycinamidine synthase subunit PurQ / glutaminase: C1701_12060.
5. 2-(Formamido)-N1-(5'-phosphoribosyl)acetamidine => Aminoimidazole ribotide. Reaction R04208.
6. Aminoimidazole ribotide => 5-Carboxyamino-1-(5-phospho-D-ribosyl)imidazole. Reaction R07404.
7. 5-Carboxyamino-1-(5-phospho-D-ribosyl)imidazole <=> 1-(5-Phospho-D-ribosyl)-5-amino-4-imidazolecarboxylate (R07405, EC 5.4.99.18). Catalysed by 5-(carboxyamino)imidazole ribonucleotide mutase: purE (C1701_14550).
8. 1-(5-Phospho-D-ribosyl)-5-amino-4-imidazolecarboxylate <=> 1-(5'-Phosphoribosyl)-5-amino-4-(N-succinocarboxamide)-imidazole. Reaction R04591.
9. 1-(5'-Phosphoribosyl)-5-amino-4-(N-succinocarboxamide)-imidazole <=> 1-(5'-Phosphoribosyl)-5-amino-4-imidazolecarboxamide. 1-(5'-Phosphoribosyl)-5-amino-4-(N-succinocarboxamide)-imidazole <=> Fumarate + 1-(5'-Phosphoribosyl)-5-amino-4-imidazolecarboxamide (R04559, EC 4.3.2.2). Catalysed by adenylosuccinate lyase: C1701_12000.
10. 1-(5'-Phosphoribosyl)-5-amino-4-imidazolecarboxamide => 1-(5'-Phosphoribosyl)-5-formamido-4-imidazolecarboxamide. 10-Formyltetrahydrofolate + 1-(5'-Phosphoribosyl)-5-amino-4-imidazolecarboxamide <=> Tetrahydrofolate + 1-(5'-Phosphoribosyl)-5-formamido-4-imidazolecarboxamide (R04560, EC 2.1.2.3). Catalysed by phosphoribosylaminoimidazolecarboxamide formyltransferase / IMP cyclohydrolase: purH (C1701_13800).
11. 1-(5'-Phosphoribosyl)-5-formamido-4-imidazolecarboxamide <=> IMP. IMP + H2O <=> 1-(5'-Phosphoribosyl)-5-formamido-4-imidazolecarboxamide (R01127, EC 3.5.4.10). Catalysed by phosphoribosylaminoimidazolecarboxamide formyltransferase / IMP cyclohydrolase: purH.

## Reaction sequence 2 (genes listed for only part of it)
1. IMP => N6-(1,2-Dicarboxyethyl)-AMP. GTP + IMP + L-Aspartate <=> GDP + Orthophosphate + N6-(1,2-Dicarboxyethyl)-AMP (R01135, EC 6.3.4.4). Catalysed by adenylosuccinate synthase: C1701_11960.
2. N6-(1,2-Dicarboxyethyl)-AMP => AMP. N6-(1,2-Dicarboxyethyl)-AMP <=> Fumarate + AMP (R01083, EC 4.3.2.2). Catalysed by adenylosuccinate lyase: C1701_12000.
3. AMP <=> ADP. Reaction R00127 or R00333.
4. ADP <=> ATP. Reaction R00331.

## Reaction sequence 3 (genes listed for only part of it)
1. GMP => Guanosine. Reaction R01227.
2. Guanosine <=> Guanine. Guanosine + Orthophosphate <=> Guanine + alpha-D-Ribose 1-phosphate (R02147, EC 2.4.2.1). Catalysed by purine-nucleoside/S-methyl-5'-thioadenosine phosphorylase / adenosine deaminase: C1701_20110.
3. Guanine => Xanthine. Guanine + H2O <=> Xanthine + Ammonia (R01676, EC 3.5.4.3). Catalysed by guanine deaminase: guaD (C1701_24800).
4. Xanthine => Urate. Xanthine + NAD+ + H2O <=> Urate + NADH + H+ (R02103, EC 1.17.1.4). Catalysed by xanthine dehydrogenase YagS FAD-binding subunit: C1701_04385.

## Further reactions
- Adenosine => Inosine. Adenosine + H2O <=> Inosine + Ammonia (R01560, EC 3.5.4.4). Catalysed by purine-nucleoside/S-methyl-5'-thioadenosine phosphorylase / adenosine deaminase: C1701_20110.
- Inosine <=> Hypoxanthine. Inosine + Orthophosphate <=> Hypoxanthine + alpha-D-Ribose 1-phosphate (R01863, EC 2.4.2.1). Catalysed by purine-nucleoside/S-methyl-5'-thioadenosine phosphorylase / adenosine deaminase: C1701_20110.
- Hypoxanthine => Xanthine. Hypoxanthine + NAD+ + H2O <=> Xanthine + NADH + H+ (R01768, EC 1.17.1.4). Catalysed by xanthine dehydrogenase YagS FAD-binding subunit: C1701_04385.
- Xanthosine 5'-phosphate => GMP. ATP + Xanthosine 5'-phosphate + Ammonia <=> AMP + Diphosphate + GMP (R01230, EC 6.3.5.2). Catalysed by GMP synthase (glutamine-hydrolysing): guaA (C1701_21800).
- Xanthosine 5'-phosphate => GMP. ATP + Xanthosine 5'-phosphate + L-Glutamine + H2O <=> AMP + Diphosphate + GMP + L-Glutamate (R01231, EC 6.3.5.2). Catalysed by GMP synthase (glutamine-hydrolysing): guaA.
- D-Ribose 5-phosphate => 5-Phospho-alpha-D-ribose 1-diphosphate. ATP + D-Ribose 5-phosphate <=> AMP + 5-Phospho-alpha-D-ribose 1-diphosphate (R01049, EC 2.7.6.1). Catalysed by ribose-phosphate pyrophosphokinase: C1701_08120.
- Hypoxanthine => IMP. IMP + Diphosphate <=> Hypoxanthine + 5-Phospho-alpha-D-ribose 1-diphosphate (R01132, EC 2.4.2.8). Catalysed by hypoxanthine phosphoribosyltransferase: hpt (C1701_09490).
- Adenosine <=> Adenine. Adenosine + Orthophosphate <=> Adenine + alpha-D-Ribose 1-phosphate (R01561, EC 2.4.2.1). Catalysed by purine-nucleoside/S-methyl-5'-thioadenosine phosphorylase / adenosine deaminase: C1701_20110.
- Xanthine => Xanthosine 5'-phosphate. Xanthosine 5'-phosphate + Diphosphate <=> Xanthine + 5-Phospho-alpha-D-ribose 1-diphosphate (R02142, EC 2.4.2.8). Catalysed by hypoxanthine phosphoribosyltransferase: hpt.
- ADP => P1,P4-Bis(5'-adenosyl)tetraphosphate. ADP + ATP <=> Orthophosphate + P1,P4-Bis(5'-adenosyl)tetraphosphate (R00126, EC 2.7.7.53). Catalysed by ATP adenylyltransferase: C1701_03670.
- 3',5'-Cyclic AMP => AMP. 3',5'-Cyclic AMP + H2O <=> AMP (R00191, EC 3.1.4.53). Catalysed by 3',5'-cyclic-AMP phosphodiesterase: C1701_23230.
- GMP => IMP. IMP + Ammonia + NADP+ <=> GMP + NADPH + H+ (R01134, EC 1.7.1.7). Catalysed by GMP reductase: C1701_07785.
- Guanine => GMP. GMP + Diphosphate <=> Guanine + 5-Phospho-alpha-D-ribose 1-diphosphate (R01229, EC 2.4.2.8). Catalysed by hypoxanthine phosphoribosyltransferase: hpt.
- dGTP => dGMP. dGTP + H2O <=> dGMP + Diphosphate (R01855, EC 3.6.1.-). Catalysed by XTP/dITP diphosphohydrolase: rdgB (C1701_06735), rdgB (C1701_11710).
- N6-Succino-2-amino-2'-deoxyadenylate => dZMP. N6-Succino-2-amino-2'-deoxyadenylate <=> dZMP + Fumarate (R12851, EC 4.3.2.2). Catalysed by adenylosuccinate lyase: C1701_12000.
- ITP => IMP. ITP + H2O <=> IMP + Diphosphate (R00720, EC 3.6.1.66). Catalysed by XTP/dITP diphosphohydrolase: rdgB.
- XTP => Xanthosine 5'-phosphate. XTP + H2O <=> Xanthosine 5'-phosphate + Diphosphate (R02720, EC 3.6.1.66). Catalysed by XTP/dITP diphosphohydrolase: rdgB.
- dITP => 2'-Deoxyinosine 5'-phosphate. dITP + H2O <=> 2'-Deoxyinosine 5'-phosphate + Diphosphate (R03531, EC 3.6.1.66). Catalysed by XTP/dITP diphosphohydrolase: rdgB.
- 2',3'-Cyclic AMP => 3'-AMP. 2',3'-Cyclic AMP + H2O <=> 3'-AMP (R03537, EC 3.1.4.16). Catalysed by 2',3'-cyclic-nucleotide 2'-phosphodiesterase / 3'-nucleotidase: C1701_02025.
- 3'-AMP => Adenosine. 3'-AMP + H2O <=> Adenosine + Orthophosphate (R01562, EC 3.1.3.6). Catalysed by 2',3'-cyclic-nucleotide 2'-phosphodiesterase / 3'-nucleotidase: C1701_02025.
- 2',3'-Cyclic GMP => Guanosine 3'-phosphate. 2',3'-Cyclic GMP + H2O <=> Guanosine 3'-phosphate (R05135, EC 3.1.4.16). Catalysed by 2',3'-cyclic-nucleotide 2'-phosphodiesterase / 3'-nucleotidase: C1701_02025.
- Guanosine 3'-phosphate => Guanosine. Guanosine 3'-phosphate + H2O <=> Guanosine + Orthophosphate (R02148, EC 3.1.3.6). Catalysed by 2',3'-cyclic-nucleotide 2'-phosphodiesterase / 3'-nucleotidase: C1701_02025.
- Adenylyl sulfate => P1,P4-Bis(5'-adenosyl)tetraphosphate. Adenylyl sulfate + ATP <=> Sulfate + P1,P4-Bis(5'-adenosyl)tetraphosphate (R01618, EC 2.7.7.53). Catalysed by ATP adenylyltransferase: C1701_03670.

The pathway described above: Purine metabolism - Actinoalloteichus sp. AHMU CJ021
KEGG pathway acta00230
Class: Metabolism > Nucleotide metabolism

## Modules complete in this genome
- De novo purine biosynthesis, PRPP + glutamine => IMP (M00048)
- Adenine ribonucleotide biosynthesis, IMP => ADP,ATP (M00049)
- PRPP biosynthesis, ribose-5P => PRPP (M00005)
